# Metabolic pathways - Planococcus versutus (part 1 of 7)
KEGG pathway pll01100
Organism: Planococcus versutus (Prokaryotes > Bacteria > Bacilli > Planococcus)
Derived from the reference map by orthology, which does not show that the pathway is active here.
Class: Pathway map

[Fatty acid biosynthesis, elongation (module M00083, complete in this genome)]
(1) Acetyl-[acyl-carrier protein] + Malonyl-[acyl-carrier protein] <=> Acetoacetyl-[acp]. Acetyl-[acyl-carrier protein] + Malonyl-[acyl-carrier protein] <=> Acetoacetyl-[acp] + CO2 + Acyl-carrier protein (R04355, EC 2.3.1.179). Catalysed by 3-oxoacyl-[acyl-carrier-protein] synthase II: I858_012250.
(2) Acetoacetyl-[acp] <=> (3R)-3-Hydroxybutanoyl-[acyl-carrier protein]. (3R)-3-Hydroxybutanoyl-[acyl-carrier protein] + NADP+ <=> Acetoacetyl-[acp] + NADPH + H+ (R04533, EC 1.1.1.100). Catalysed by 3-oxoacyl-[acyl-carrier protein] reductase: I858_003535, I858_004130, I858_005855, I858_013225, I858_013505.
(3) (3R)-3-Hydroxybutanoyl-[acyl-carrier protein] <=> But-2-enoyl-[acyl-carrier protein]. (3R)-3-Hydroxybutanoyl-[acyl-carrier protein] <=> But-2-enoyl-[acyl-carrier protein] + H2O (R04428, EC 4.2.1.59). Catalysed by 3-hydroxyacyl-[acyl-carrier-protein] dehydratase: I858_010855.
(4) But-2-enoyl-[acyl-carrier protein] <=> Butyryl-[acp]. Butyryl-[acp] + NAD+ <=> But-2-enoyl-[acyl-carrier protein] + NADH + H+ (R04429, EC 1.3.1.9). Catalysed by enoyl-[acyl-carrier protein] reductase I: I858_012385. Alternatively: Butyryl-[acp] + NADP+ <=> But-2-enoyl-[acyl-carrier protein] + NADPH + H+ (R04430, EC 1.3.1.10, 1.3.1.104). Catalysed by enoyl-[acyl-carrier protein] reductase I: I858_012385; enoyl-[acyl-carrier protein] reductase III: I858_003125.
(5) Butyryl-[acp] + Malonyl-[acyl-carrier protein] <=> 3-Oxohexanoyl-[acp]. Butyryl-[acp] + Malonyl-[acyl-carrier protein] <=> 3-Oxohexanoyl-[acp] + CO2 + Acyl-carrier protein (R04952, EC 2.3.1.179). Catalysed by 3-oxoacyl-[acyl-carrier-protein] synthase II: I858_012250.
(6) 3-Oxohexanoyl-[acp] <=> (3R)-3-Hydroxyhexanoyl-[acyl-carrier protein]. (3R)-3-Hydroxyhexanoyl-[acyl-carrier protein] + NADP+ <=> 3-Oxohexanoyl-[acp] + NADPH + H+ (R04953, EC 1.1.1.100). Catalysed by 3-oxoacyl-[acyl-carrier protein] reductase: I858_003535, I858_004130, I858_005855, I858_013225, I858_013505.
(7) (3R)-3-Hydroxyhexanoyl-[acyl-carrier protein] <=> trans-Hex-2-enoyl-[acp]. (3R)-3-Hydroxyhexanoyl-[acyl-carrier protein] <=> trans-Hex-2-enoyl-[acp] + H2O (R04954, EC 4.2.1.59). Catalysed by 3-hydroxyacyl-[acyl-carrier-protein] dehydratase: I858_010855.
(8) trans-Hex-2-enoyl-[acp] <=> Hexanoyl-[acp]. Hexanoyl-[acp] + NAD+ <=> trans-Hex-2-enoyl-[acp] + NADH + H+ (R04955, EC 1.3.1.9). Catalysed by enoyl-[acyl-carrier protein] reductase I: I858_012385. Alternatively: Hexanoyl-[acp] + NADP+ <=> trans-Hex-2-enoyl-[acp] + NADPH + H+ (R04956, EC 1.3.1.10, 1.3.1.104). Catalysed by enoyl-[acyl-carrier protein] reductase I: I858_012385; enoyl-[acyl-carrier protein] reductase III: I858_003125.
(9) Hexanoyl-[acp] + Malonyl-[acyl-carrier protein] <=> 3-Oxooctanoyl-[acp]. Hexanoyl-[acp] + Malonyl-[acyl-carrier protein] <=> 3-Oxooctanoyl-[acp] + CO2 + Acyl-carrier protein (R04957, EC 2.3.1.179). Catalysed by 3-oxoacyl-[acyl-carrier-protein] synthase II: I858_012250.
(10) 3-Oxooctanoyl-[acp] <=> (3R)-3-Hydroxyoctanoyl-[acyl-carrier protein]. (3R)-3-Hydroxyoctanoyl-[acyl-carrier protein] + NADP+ <=> 3-Oxooctanoyl-[acp] + NADPH + H+ (R04536, EC 1.1.1.100). Catalysed by 3-oxoacyl-[acyl-carrier protein] reductase: I858_003535, I858_004130, I858_005855, I858_013225, I858_013505.
(11) (3R)-3-Hydroxyoctanoyl-[acyl-carrier protein] <=> trans-Oct-2-enoyl-[acp]. (3R)-3-Hydroxyoctanoyl-[acyl-carrier protein] <=> trans-Oct-2-enoyl-[acp] + H2O (R04537, EC 4.2.1.59). Catalysed by 3-hydroxyacyl-[acyl-carrier-protein] dehydratase: I858_010855.
(12) trans-Oct-2-enoyl-[acp] <=> Octanoyl-[acp]. Octanoyl-[acp] + NAD+ <=> trans-Oct-2-enoyl-[acp] + NADH + H+ (R04958, EC 1.3.1.9). Catalysed by enoyl-[acyl-carrier protein] reductase I: I858_012385. Alternatively: Octanoyl-[acp] + NADP+ <=> trans-Oct-2-enoyl-[acp] + NADPH + H+ (R04959, EC 1.3.1.10, 1.3.1.104). Catalysed by enoyl-[acyl-carrier protein] reductase I: I858_012385; enoyl-[acyl-carrier protein] reductase III: I858_003125.
(13) Octanoyl-[acp] + Malonyl-[acyl-carrier protein] <=> 3-Oxodecanoyl-[acp]. Octanoyl-[acp] + Malonyl-[acyl-carrier protein] <=> 3-Oxodecanoyl-[acp] + CO2 + Acyl-carrier protein (R04960, EC 2.3.1.179). Catalysed by 3-oxoacyl-[acyl-carrier-protein] synthase II: I858_012250.
(14) 3-Oxodecanoyl-[acp] <=> (3R)-3-Hydroxydecanoyl-[acyl-carrier protein]. (3R)-3-Hydroxydecanoyl-[acyl-carrier protein] + NADP+ <=> 3-Oxodecanoyl-[acp] + NADPH (R04534, EC 1.1.1.100). Catalysed by 3-oxoacyl-[acyl-carrier protein] reductase: I858_003535, I858_004130, I858_005855, I858_013225, I858_013505.
(15) (3R)-3-Hydroxydecanoyl-[acyl-carrier protein] <=> trans-Dec-2-enoyl-[acp]. (3R)-3-Hydroxydecanoyl-[acyl-carrier protein] <=> trans-Dec-2-enoyl-[acp] + H2O (R04535, EC 4.2.1.59). Catalysed by 3-hydroxyacyl-[acyl-carrier-protein] dehydratase: I858_010855.
(16) trans-Dec-2-enoyl-[acp] <=> Decanoyl-[acp]. Decanoyl-[acp] + NAD+ <=> trans-Dec-2-enoyl-[acp] + NADH + H+ (R04961, EC 1.3.1.9). Catalysed by enoyl-[acyl-carrier protein] reductase I: I858_012385. Alternatively: Decanoyl-[acp] + NADP+ <=> trans-Dec-2-enoyl-[acp] + NADPH + H+ (R04962, EC 1.3.1.10, 1.3.1.104). Catalysed by enoyl-[acyl-carrier protein] reductase I: I858_012385; enoyl-[acyl-carrier protein] reductase III: I858_003125.
(17) Decanoyl-[acp] + Malonyl-[acyl-carrier protein] <=> 3-Oxododecanoyl-[acp]. Decanoyl-[acp] + Malonyl-[acyl-carrier protein] <=> 3-Oxododecanoyl-[acp] + CO2 + Acyl-carrier protein (R04963, EC 2.3.1.179). Catalysed by 3-oxoacyl-[acyl-carrier-protein] synthase II: I858_012250.
(18) 3-Oxododecanoyl-[acp] <=> (3R)-3-Hydroxydodecanoyl-[acyl-carrier protein]. (3R)-3-Hydroxydodecanoyl-[acyl-carrier protein] + NADP+ <=> 3-Oxododecanoyl-[acp] + NADPH + H+ (R04964, EC 1.1.1.100). Catalysed by 3-oxoacyl-[acyl-carrier protein] reductase: I858_003535, I858_004130, I858_005855, I858_013225, I858_013505.
(19) (3R)-3-Hydroxydodecanoyl-[acyl-carrier protein] <=> trans-Dodec-2-enoyl-[acp]. (3R)-3-Hydroxydodecanoyl-[acyl-carrier protein] <=> trans-Dodec-2-enoyl-[acp] + H2O (R04965, EC 4.2.1.59). Catalysed by 3-hydroxyacyl-[acyl-carrier-protein] dehydratase: I858_010855.
(20) trans-Dodec-2-enoyl-[acp] <=> Dodecanoyl-[acyl-carrier protein]. Dodecanoyl-[acyl-carrier protein] + NAD+ <=> trans-Dodec-2-enoyl-[acp] + NADH + H+ (R04724, EC 1.3.1.9). Catalysed by enoyl-[acyl-carrier protein] reductase I: I858_012385. Alternatively: Dodecanoyl-[acyl-carrier protein] + NADP+ <=> trans-Dodec-2-enoyl-[acp] + NADPH + H+ (R04725, EC 1.3.1.10, 1.3.1.104). Catalysed by enoyl-[acyl-carrier protein] reductase I: I858_012385; enoyl-[acyl-carrier protein] reductase III: I858_003125.
(21) Dodecanoyl-[acyl-carrier protein] + Malonyl-[acyl-carrier protein] <=> 3-Oxotetradecanoyl-[acp]. Dodecanoyl-[acyl-carrier protein] + Malonyl-[acyl-carrier protein] <=> 3-Oxotetradecanoyl-[acp] + CO2 + Acyl-carrier protein (R04726, EC 2.3.1.179). Catalysed by 3-oxoacyl-[acyl-carrier-protein] synthase II: I858_012250.
(22) 3-Oxotetradecanoyl-[acp] <=> (3R)-3-Hydroxytetradecanoyl-[acyl-carrier protein]. (3R)-3-Hydroxytetradecanoyl-[acyl-carrier protein] + NADP+ <=> 3-Oxotetradecanoyl-[acp] + NADPH + H+ (R04566, EC 1.1.1.100). Catalysed by 3-oxoacyl-[acyl-carrier protein] reductase: I858_003535, I858_004130, I858_005855, I858_013225, I858_013505.
(23) (3R)-3-Hydroxytetradecanoyl-[acyl-carrier protein] <=> trans-Tetradec-2-enoyl-[acp]. (3R)-3-Hydroxytetradecanoyl-[acyl-carrier protein] <=> trans-Tetradec-2-enoyl-[acp] + H2O (R04568, EC 4.2.1.59). Catalysed by 3-hydroxyacyl-[acyl-carrier-protein] dehydratase: I858_010855.
(24) trans-Tetradec-2-enoyl-[acp] <=> Tetradecanoyl-[acp]. Tetradecanoyl-[acp] + NAD+ <=> trans-Tetradec-2-enoyl-[acp] + NADH + H+ (R04966, EC 1.3.1.9). Catalysed by enoyl-[acyl-carrier protein] reductase I: I858_012385. Alternatively: Tetradecanoyl-[acp] + NADP+ <=> trans-Tetradec-2-enoyl-[acp] + NADPH + H+ (R04967, EC 1.3.1.10, 1.3.1.104). Catalysed by enoyl-[acyl-carrier protein] reductase I: I858_012385; enoyl-[acyl-carrier protein] reductase III: I858_003125.
(25) Tetradecanoyl-[acp] + Malonyl-[acyl-carrier protein] <=> 3-Oxohexadecanoyl-[acp]. Tetradecanoyl-[acp] + Malonyl-[acyl-carrier protein] <=> 3-Oxohexadecanoyl-[acp] + CO2 + Acyl-carrier protein (R04968, EC 2.3.1.179). Catalysed by 3-oxoacyl-[acyl-carrier-protein] synthase II: I858_012250.
(26) 3-Oxohexadecanoyl-[acp] <=> (3R)-3-Hydroxypalmitoyl-[acyl-carrier protein]. (3R)-3-Hydroxypalmitoyl-[acyl-carrier protein] + NADP+ <=> 3-Oxohexadecanoyl-[acp] + NADPH + H+ (R04543, EC 1.1.1.100). Catalysed by 3-oxoacyl-[acyl-carrier protein] reductase: I858_003535, I858_004130, I858_005855, I858_013225, I858_013505.
(27) (3R)-3-Hydroxypalmitoyl-[acyl-carrier protein] <=> trans-Hexadec-2-enoyl-[acp]. (3R)-3-Hydroxypalmitoyl-[acyl-carrier protein] <=> trans-Hexadec-2-enoyl-[acp] + H2O (R04544, EC 4.2.1.59). Catalysed by 3-hydroxyacyl-[acyl-carrier-protein] dehydratase: I858_010855.
(28) trans-Hexadec-2-enoyl-[acp] <=> Hexadecanoyl-[acp]. Hexadecanoyl-[acp] + NAD+ <=> trans-Hexadec-2-enoyl-[acp] + NADH + H+ (R04969, EC 1.3.1.9). Catalysed by enoyl-[acyl-carrier protein] reductase I: I858_012385. Alternatively: Hexadecanoyl-[acp] + NADP+ <=> trans-Hexadec-2-enoyl-[acp] + NADPH + H+ (R04970, EC 1.3.1.10, 1.3.1.104). Catalysed by enoyl-[acyl-carrier protein] reductase I: I858_012385; enoyl-[acyl-carrier protein] reductase III: I858_003125.

[beta-Oxidation (module M00087, complete in this genome)]
(1) Palmitoyl-CoA <=> trans-Hexadec-2-enoyl-CoA. Palmitoyl-CoA + FAD <=> trans-Hexadec-2-enoyl-CoA + FADH2 (R01279, EC 1.3.8.7). Catalysed by acyl-CoA dehydrogenase: I858_005530, I858_009900, I858_009925.
(2) trans-Hexadec-2-enoyl-CoA <=> (S)-3-Hydroxyhexadecanoyl-CoA. (S)-3-Hydroxyhexadecanoyl-CoA <=> trans-Hexadec-2-enoyl-CoA + H2O (R04738, EC 4.2.1.17). Catalysed by enoyl-CoA hydratase: I858_001150.
(3) (S)-3-Hydroxyhexadecanoyl-CoA <=> 3-Oxopalmitoyl-CoA. (S)-3-Hydroxyhexadecanoyl-CoA + NAD+ <=> 3-Oxopalmitoyl-CoA + NADH + H+ (R04737, EC 1.1.1.35). Catalysed by 3-hydroxyacyl-CoA dehydrogenase: I858_002365.
(4) 3-Oxopalmitoyl-CoA <=> Tetradecanoyl-CoA + Acetyl-CoA. Tetradecanoyl-CoA + Acetyl-CoA <=> CoA + 3-Oxopalmitoyl-CoA (R03991, EC 2.3.1.16). Catalysed by acetyl-CoA acyltransferase: I858_002360, I858_005540.
(5) Tetradecanoyl-CoA <=> trans-Tetradec-2-enoyl-CoA. Tetradecanoyl-CoA + FAD <=> trans-Tetradec-2-enoyl-CoA + FADH2 (R03990, EC 1.3.8.7). Catalysed by acyl-CoA dehydrogenase: I858_005530, I858_009900, I858_009925.
(6) trans-Tetradec-2-enoyl-CoA <=> (S)-3-Hydroxytetradecanoyl-CoA. (S)-3-Hydroxytetradecanoyl-CoA <=> trans-Tetradec-2-enoyl-CoA + H2O (R04740, EC 4.2.1.17). Catalysed by enoyl-CoA hydratase: I858_001150.
(7) (S)-3-Hydroxytetradecanoyl-CoA <=> 3-Oxotetradecanoyl-CoA. (S)-3-Hydroxytetradecanoyl-CoA + NAD+ <=> 3-Oxotetradecanoyl-CoA + NADH (R04739, EC 1.1.1.35). Catalysed by 3-hydroxyacyl-CoA dehydrogenase: I858_002365.
(8) 3-Oxotetradecanoyl-CoA <=> Lauroyl-CoA + Acetyl-CoA. Lauroyl-CoA + Acetyl-CoA <=> CoA + 3-Oxotetradecanoyl-CoA (R03858, EC 2.3.1.16). Catalysed by acetyl-CoA acyltransferase: I858_002360, I858_005540.
(9) Lauroyl-CoA <=> 2-trans-Dodecenoyl-CoA. Lauroyl-CoA + FAD <=> 2-trans-Dodecenoyl-CoA + FADH2 (R03857, EC 1.3.8.7). Catalysed by acyl-CoA dehydrogenase: I858_005530, I858_009900, I858_009925.
(10) 2-trans-Dodecenoyl-CoA <=> (S)-3-Hydroxydodecanoyl-CoA. (S)-3-Hydroxydodecanoyl-CoA <=> 2-trans-Dodecenoyl-CoA + H2O (R04170, EC 4.2.1.17). Catalysed by enoyl-CoA hydratase: I858_001150.
(11) (S)-3-Hydroxydodecanoyl-CoA <=> 3-Oxododecanoyl-CoA. (S)-3-Hydroxydodecanoyl-CoA + NAD+ <=> 3-Oxododecanoyl-CoA + NADH + H+ (R04741, EC 1.1.1.35). Catalysed by 3-hydroxyacyl-CoA dehydrogenase: I858_002365.
(12) 3-Oxododecanoyl-CoA <=> Decanoyl-CoA + Acetyl-CoA. Decanoyl-CoA + Acetyl-CoA <=> CoA + 3-Oxododecanoyl-CoA (R04742, EC 2.3.1.16). Catalysed by acetyl-CoA acyltransferase: I858_002360, I858_005540.
(13) Decanoyl-CoA <=> trans-Dec-2-enoyl-CoA. Decanoyl-CoA + FAD <=> trans-Dec-2-enoyl-CoA + FADH2 (R04754, EC 1.3.8.7). Catalysed by acyl-CoA dehydrogenase: I858_005530, I858_009900, I858_009925.
(14) trans-Dec-2-enoyl-CoA <=> (S)-Hydroxydecanoyl-CoA. (S)-Hydroxydecanoyl-CoA <=> trans-Dec-2-enoyl-CoA + H2O (R04744, EC 4.2.1.17). Catalysed by enoyl-CoA hydratase: I858_001150.
(15) (S)-Hydroxydecanoyl-CoA <=> 3-Oxodecanoyl-CoA. (S)-Hydroxydecanoyl-CoA + NAD+ <=> 3-Oxodecanoyl-CoA + NADH + H+ (R04743, EC 1.1.1.35). Catalysed by 3-hydroxyacyl-CoA dehydrogenase: I858_002365.
(16) 3-Oxodecanoyl-CoA <=> Octanoyl-CoA + Acetyl-CoA. Octanoyl-CoA + Acetyl-CoA <=> CoA + 3-Oxodecanoyl-CoA (R03778, EC 2.3.1.16). Catalysed by acetyl-CoA acyltransferase: I858_002360, I858_005540.
(17) Octanoyl-CoA <=> trans-Oct-2-enoyl-CoA. Octanoyl-CoA + FAD <=> trans-Oct-2-enoyl-CoA + FADH2 (R03777, EC 1.3.8.7). Catalysed by acyl-CoA dehydrogenase: I858_005530, I858_009900, I858_009925.
(18) trans-Oct-2-enoyl-CoA <=> (S)-3-Hydroxyoctanoyl-CoA. (S)-3-Hydroxyoctanoyl-CoA <=> trans-Oct-2-enoyl-CoA + H2O (R04746, EC 4.2.1.17). Catalysed by enoyl-CoA hydratase: I858_001150.
(19) (S)-3-Hydroxyoctanoyl-CoA <=> 3-Oxooctanoyl-CoA. (S)-3-Hydroxyoctanoyl-CoA + NAD+ <=> 3-Oxooctanoyl-CoA + NADH + H+ (R04745, EC 1.1.1.35). Catalysed by 3-hydroxyacyl-CoA dehydrogenase: I858_002365.
(20) 3-Oxooctanoyl-CoA <=> Hexanoyl-CoA + Acetyl-CoA. Hexanoyl-CoA + Acetyl-CoA <=> CoA + 3-Oxooctanoyl-CoA (R04747, EC 2.3.1.16). Catalysed by acetyl-CoA acyltransferase: I858_002360, I858_005540.
(21) Hexanoyl-CoA <=> trans-Hex-2-enoyl-CoA. Hexanoyl-CoA + FAD <=> trans-Hex-2-enoyl-CoA + FADH2 (R04751, EC 1.3.8.1, 1.3.8.7). Catalysed by butyryl-CoA dehydrogenase: I858_010665; acyl-CoA dehydrogenase: I858_005530, I858_009900, I858_009925.
(22) trans-Hex-2-enoyl-CoA <=> (S)-Hydroxyhexanoyl-CoA. Reaction R04749. No gene is listed for this step.
(23) (S)-Hydroxyhexanoyl-CoA <=> 3-Oxohexanoyl-CoA. (S)-Hydroxyhexanoyl-CoA + NAD+ <=> 3-Oxohexanoyl-CoA + NADH + H+ (R04748, EC 1.1.1.35). Catalysed by 3-hydroxyacyl-CoA dehydrogenase: I858_002365.
(24) 3-Oxohexanoyl-CoA <=> Butanoyl-CoA + Acetyl-CoA. Acetyl-CoA + Butanoyl-CoA <=> CoA + 3-Oxohexanoyl-CoA (R01177, EC 2.3.1.16, 2.3.1.9). Catalysed by acetyl-CoA C-acetyltransferase: I858_010650, I858_013665; acetyl-CoA acyltransferase: I858_002360, I858_005540.
(25) Butanoyl-CoA <=> Crotonoyl-CoA. Butanoyl-CoA + FAD <=> FADH2 + Crotonoyl-CoA (R01175, EC 1.3.8.1, 1.3.8.7). Catalysed by butyryl-CoA dehydrogenase: I858_010665; acyl-CoA dehydrogenase: I858_005530, I858_009900, I858_009925.
(26) Crotonoyl-CoA <=> (S)-3-Hydroxybutanoyl-CoA. (S)-3-Hydroxybutanoyl-CoA <=> Crotonoyl-CoA + H2O (R03026, EC 4.2.1.150, 4.2.1.17). Catalysed by short-chain-enoyl-CoA hydratase: I858_002610, I858_009840; enoyl-CoA hydratase: I858_001150.
(27) (S)-3-Hydroxybutanoyl-CoA <=> Acetoacetyl-CoA. (S)-3-Hydroxybutanoyl-CoA + NAD+ <=> Acetoacetyl-CoA + NADH + H+ (R01975, EC 1.1.1.35). Catalysed by 3-hydroxyacyl-CoA dehydrogenase: I858_002365.
(28) Acetoacetyl-CoA <=> Acetyl-CoA. 2 Acetyl-CoA <=> CoA + Acetoacetyl-CoA (R00238, EC 2.3.1.16, 2.3.1.9). Catalysed by acetyl-CoA C-acetyltransferase: I858_010650, I858_013665; acetyl-CoA acyltransferase: I858_002360, I858_005540.

[Citrate cycle (TCA cycle, Krebs cycle) (module M00009, complete in this genome)]
(1) Acetyl-CoA + Oxaloacetate <=> Citrate. Citrate + CoA <=> Acetyl-CoA + H2O + Oxaloacetate (R00351, EC 2.3.3.1, 2.3.3.5). Catalysed by citrate synthase: I858_001345, I858_006960.
(2) Citrate <=> Isocitrate. Citrate <=> cis-Aconitate + H2O (R01325, EC 4.2.1.3). Catalysed by aconitate hydratase: I858_015925. Then: Isocitrate <=> cis-Aconitate + H2O (R01900, EC 4.2.1.3). Catalysed by aconitate hydratase: I858_015925. Alternatively: Citrate <=> Isocitrate (R01324, EC 4.2.1.3). Catalysed by aconitate hydratase: I858_015925.
(3) Isocitrate <=> 2-Oxoglutarate. Isocitrate + NADP+ <=> Oxalosuccinate + NADPH + H+ (R01899, EC 1.1.1.42). Catalysed by isocitrate dehydrogenase: I858_001340. Then: Oxalosuccinate <=> 2-Oxoglutarate + CO2 (R00268, EC 1.1.1.42). Catalysed by isocitrate dehydrogenase: I858_001340. Alternatively: Isocitrate + NADP+ <=> 2-Oxoglutarate + CO2 + NADPH + H+ (R00267, EC 1.1.1.42). Catalysed by isocitrate dehydrogenase: I858_001340.
(4) 2-Oxoglutarate + Enzyme N6-(lipoyl)lysine => [Dihydrolipoyllysine-residue succinyltransferase] S-succinyldihydrolipoyllysine. 2-Oxoglutarate + Thiamin diphosphate <=> 3-Carboxy-1-hydroxypropyl-ThPP + CO2 (R00621, EC 1.2.4.2). Catalysed by 2-oxoglutarate dehydrogenase E1 component: I858_014695. Then: 3-Carboxy-1-hydroxypropyl-ThPP + Enzyme N6-(lipoyl)lysine <=> [Dihydrolipoyllysine-residue succinyltransferase] S-succinyldihydrolipoyllysine + Thiamin diphosphate (R03316, EC 1.2.4.2). Catalysed by 2-oxoglutarate dehydrogenase E1 component: I858_014695. Alternatively: 2-Oxoglutarate + Enzyme N6-(lipoyl)lysine <=> [Dihydrolipoyllysine-residue succinyltransferase] S-succinyldihydrolipoyllysine + CO2 (R01700, EC 1.2.4.2). Catalysed by 2-oxoglutarate dehydrogenase E1 component: I858_014695.
(5) [Dihydrolipoyllysine-residue succinyltransferase] S-succinyldihydrolipoyllysine => Succinyl-CoA + Enzyme N6-(dihydrolipoyl)lysine. Succinyl-CoA + Enzyme N6-(dihydrolipoyl)lysine <=> CoA + [Dihydrolipoyllysine-residue succinyltransferase] S-succinyldihydrolipoyllysine (R02570, EC 2.3.1.61). Catalysed by 2-oxoglutarate dehydrogenase E2 component (dihydrolipoamide succinyltransferase): I858_014700.
(6) Enzyme N6-(dihydrolipoyl)lysine <=> Enzyme N6-(lipoyl)lysine. Enzyme N6-(dihydrolipoyl)lysine + NAD+ <=> Enzyme N6-(lipoyl)lysine + NADH + H+ (R07618, EC 1.8.1.4). Catalysed by dihydrolipoyl dehydrogenase: I858_012705, I858_015445.
(7) Succinyl-CoA <=> Succinate. ATP + Succinate + CoA <=> ADP + Orthophosphate + Succinyl-CoA (R00405, EC 6.2.1.5). Catalysed by succinyl-CoA synthetase alpha subunit: I858_013305; succinyl-CoA synthetase beta subunit: I858_013300. Alternatively: Succinyl-CoA + Acetate <=> Acetyl-CoA + Succinate (R10343, EC 2.8.3.18). Catalysed by succinyl-CoA:acetate CoA-transferase: I858_009220.
(8) Succinate <=> Fumarate. Quinone + Succinate <=> Hydroquinone + Fumarate (R02164, EC 1.3.5.1). Catalysed by succinate dehydrogenase flavoprotein subunit: I858_001115; succinate dehydrogenase iron-sulfur subunit: I858_001110, I858_014400; succinate dehydrogenase cytochrome b subunit: I858_001120.
(9) Fumarate <=> (S)-Malate. (S)-Malate <=> Fumarate + H2O (R01082, EC 4.2.1.2). Catalysed by fumarate hydratase subunit alpha: I858_009855; fumarate hydratase subunit beta: I858_009860; fumarate hydratase, class II: I858_005715.
(10) (S)-Malate <=> Oxaloacetate. (S)-Malate + NAD+ <=> Oxaloacetate + NADH + H+ (R00342, EC 1.1.1.37). Catalysed by malate dehydrogenase: I858_001335. Alternatively: (S)-Malate + Quinone <=> Oxaloacetate + Hydroquinone (R00361, EC 1.1.5.4). Catalysed by malate dehydrogenase (quinone): I858_008065.

[Valine/isoleucine biosynthesis, pyruvate => valine / 2-oxobutanoate => isoleucine (module M00019, complete in this genome)]
(1) Pyruvate <=> (S)-2-Acetolactate. (S)-2-Acetolactate + CO2 <=> 2 Pyruvate (R00226, EC 2.2.1.6). Catalysed by acetolactate synthase I/II/III large subunit: I858_007240; acetolactate synthase I/III small subunit: I858_007235.
(2) (S)-2-Acetolactate <=> 3-Hydroxy-3-methyl-2-oxobutanoic acid (R05071, EC 1.1.1.86). Catalysed by ketol-acid reductoisomerase: I858_007230.
(3) 3-Hydroxy-3-methyl-2-oxobutanoic acid => (R)-2,3-Dihydroxy-3-methylbutanoate. (R)-2,3-Dihydroxy-3-methylbutanoate + NADP+ <=> 3-Hydroxy-3-methyl-2-oxobutanoic acid + NADPH + H+ (R04440, EC 1.1.1.86). Catalysed by ketol-acid reductoisomerase: I858_007230.
* Alternative to steps 2-3: (S)-2-Acetolactate => (R)-2,3-Dihydroxy-3-methylbutanoate. (R)-2,3-Dihydroxy-3-methylbutanoate + NADP+ <=> (S)-2-Acetolactate + NADPH + H+ (R04439, EC 1.1.1.86). Catalysed by ketol-acid reductoisomerase: I858_007230.
(4) (R)-2,3-Dihydroxy-3-methylbutanoate <=> 3-Methyl-2-oxobutanoic acid. (R)-2,3-Dihydroxy-3-methylbutanoate <=> 3-Methyl-2-oxobutanoic acid + H2O (R04441, EC 4.2.1.9). Catalysed by dihydroxy-acid dehydratase: I858_003560.
(5) 3-Methyl-2-oxobutanoic acid <=> L-Valine. L-Valine + 2-Oxoglutarate <=> 3-Methyl-2-oxobutanoic acid + L-Glutamate (R01214, EC 2.6.1.42). Catalysed by branched-chain amino acid aminotransferase: I858_007245, I858_008110.
(6) New starting compound: 2-Oxobutanoate <=> (S)-2-Aceto-2-hydroxybutanoate. Pyruvate + 2-Oxobutanoate <=> (S)-2-Aceto-2-hydroxybutanoate + CO2 (R08648, EC 2.2.1.6). Catalysed by acetolactate synthase I/II/III large subunit: I858_007240; acetolactate synthase I/III small subunit: I858_007235.
(7) (S)-2-Aceto-2-hydroxybutanoate <=> (R)-3-Hydroxy-3-methyl-2-oxopentanoate (R05069, EC 1.1.1.86). Catalysed by ketol-acid reductoisomerase: I858_007230.
(8) (R)-3-Hydroxy-3-methyl-2-oxopentanoate => (R)-2,3-Dihydroxy-3-methylpentanoate. (R)-2,3-Dihydroxy-3-methylpentanoate + NADP+ <=> (R)-3-Hydroxy-3-methyl-2-oxopentanoate + NADPH + H+ (R05068, EC 1.1.1.86). Catalysed by ketol-acid reductoisomerase: I858_007230.
(9) (R)-2,3-Dihydroxy-3-methylpentanoate <=> (S)-3-Methyl-2-oxopentanoic acid. (R)-2,3-Dihydroxy-3-methylpentanoate <=> (S)-3-Methyl-2-oxopentanoic acid + H2O (R05070, EC 4.2.1.9). Catalysed by dihydroxy-acid dehydratase: I858_003560.
(10) (S)-3-Methyl-2-oxopentanoic acid <=> L-Isoleucine. L-Isoleucine + 2-Oxoglutarate <=> (S)-3-Methyl-2-oxopentanoic acid + L-Glutamate (R02199, EC 2.6.1.42). Catalysed by branched-chain amino acid aminotransferase: I858_007245, I858_008110.

[De novo purine biosynthesis, PRPP + glutamine => IMP (module M00048, complete in this genome)]
(1) 5-Phospho-alpha-D-ribose 1-diphosphate + L-Glutamine <=> 5-Phosphoribosylamine. 5-Phosphoribosylamine + Diphosphate + L-Glutamate <=> L-Glutamine + 5-Phospho-alpha-D-ribose 1-diphosphate + H2O (R01072, EC 2.4.2.14). Catalysed by amidophosphoribosyltransferase: I858_003425.
(2) 5-Phosphoribosylamine <=> 5'-Phosphoribosylglycinamide. ATP + 5-Phosphoribosylamine + Glycine <=> ADP + Orthophosphate + 5'-Phosphoribosylglycinamide (R04144, EC 6.3.4.13). Catalysed by phosphoribosylamine---glycine ligase: I858_003405.
(3) 5'-Phosphoribosylglycinamide <=> 5'-Phosphoribosyl-N-formylglycinamide. 10-Formyltetrahydrofolate + 5'-Phosphoribosylglycinamide <=> Tetrahydrofolate + 5'-Phosphoribosyl-N-formylglycinamide (R04325, EC 2.1.2.2). Catalysed by phosphoribosylglycinamide formyltransferase 1: I858_003415.
(4) 5'-Phosphoribosyl-N-formylglycinamide <=> 2-(Formamido)-N1-(5'-phosphoribosyl)acetamidine. ATP + 5'-Phosphoribosyl-N-formylglycinamide + L-Glutamine + H2O <=> ADP + Orthophosphate + 2-(Formamido)-N1-(5'-phosphoribosyl)acetamidine + L-Glutamate (R04463, EC 6.3.5.3). Catalysed by phosphoribosylformylglycinamidine synthase subunit PurS: I858_003440; phosphoribosylformylglycinamidine synthase subunit PurQ / glutaminase: I858_003435; phosphoribosylformylglycinamidine synthase subunit PurL: I858_003430.
(5) 2-(Formamido)-N1-(5'-phosphoribosyl)acetamidine <=> Aminoimidazole ribotide. ATP + 2-(Formamido)-N1-(5'-phosphoribosyl)acetamidine <=> ADP + Orthophosphate + Aminoimidazole ribotide (R04208, EC 6.3.3.1). Catalysed by phosphoribosylformylglycinamidine cyclo-ligase: I858_003420.
(6) Aminoimidazole ribotide <=> 5-Carboxyamino-1-(5-phospho-D-ribosyl)imidazole. ATP + Aminoimidazole ribotide + HCO3- <=> ADP + Orthophosphate + 5-Carboxyamino-1-(5-phospho-D-ribosyl)imidazole (R07404, EC 6.3.4.18). Catalysed by 5-(carboxyamino)imidazole ribonucleotide synthase: I858_003455.
(7) 5-Carboxyamino-1-(5-phospho-D-ribosyl)imidazole <=> 1-(5-Phospho-D-ribosyl)-5-amino-4-imidazolecarboxylate (R07405, EC 5.4.99.18). Catalysed by 5-(carboxyamino)imidazole ribonucleotide mutase: I858_003460.
(8) 1-(5-Phospho-D-ribosyl)-5-amino-4-imidazolecarboxylate <=> 1-(5'-Phosphoribosyl)-5-amino-4-(N-succinocarboxamide)-imidazole. ATP + 1-(5-Phospho-D-ribosyl)-5-amino-4-imidazolecarboxylate + L-Aspartate <=> ADP + Orthophosphate + 1-(5'-Phosphoribosyl)-5-amino-4-(N-succinocarboxamide)-imidazole (R04591, EC 6.3.2.6). Catalysed by phosphoribosylaminoimidazole-succinocarboxamide synthase: I858_003445.
(9) 1-(5'-Phosphoribosyl)-5-amino-4-(N-succinocarboxamide)-imidazole <=> 1-(5'-Phosphoribosyl)-5-amino-4-imidazolecarboxamide. 1-(5'-Phosphoribosyl)-5-amino-4-(N-succinocarboxamide)-imidazole <=> Fumarate + 1-(5'-Phosphoribosyl)-5-amino-4-imidazolecarboxamide (R04559, EC 4.3.2.2). Catalysed by adenylosuccinate lyase: I858_003450.
(10) 1-(5'-Phosphoribosyl)-5-amino-4-imidazolecarboxamide <=> 1-(5'-Phosphoribosyl)-5-formamido-4-imidazolecarboxamide. 10-Formyltetrahydrofolate + 1-(5'-Phosphoribosyl)-5-amino-4-imidazolecarboxamide <=> Tetrahydrofolate + 1-(5'-Phosphoribosyl)-5-formamido-4-imidazolecarboxamide (R04560, EC 2.1.2.3). Catalysed by phosphoribosylaminoimidazolecarboxamide formyltransferase / IMP cyclohydrolase: I858_003410.
(11) 1-(5'-Phosphoribosyl)-5-formamido-4-imidazolecarboxamide <=> IMP. IMP + H2O <=> 1-(5'-Phosphoribosyl)-5-formamido-4-imidazolecarboxamide (R01127, EC 3.5.4.10). Catalysed by phosphoribosylaminoimidazolecarboxamide formyltransferase / IMP cyclohydrolase: I858_003410.

[Glycolysis (Embden-Meyerhof pathway), glucose => pyruvate (module M00001, complete in this genome)]
(1) alpha-D-Glucose <=> alpha-D-Glucose 6-phosphate. ATP + alpha-D-Glucose <=> ADP + alpha-D-Glucose 6-phosphate (R01786, EC 2.7.1.2). Catalysed by glucokinase: I858_004800.
(2) alpha-D-Glucose 6-phosphate <=> D-Fructose 6-phosphate (R13199, EC 5.3.1.9). Catalysed by glucose-6-phosphate isomerase: I858_003595.
(3) D-Fructose 6-phosphate <=> D-Fructose 1,6-bisphosphate. ATP + D-Fructose 6-phosphate <=> ADP + D-Fructose 1,6-bisphosphate (R00756, EC 2.7.1.11). Catalysed by 6-phosphofructokinase 1: I858_001360.
(4) D-Fructose 1,6-bisphosphate <=> Glycerone phosphate + D-Glyceraldehyde 3-phosphate (R01068, EC 4.1.2.13). Catalysed by fructose-bisphosphate aldolase, class I: I858_003855; fructose-bisphosphate aldolase, class II: I858_010700.
(5) Glycerone phosphate <=> D-Glyceraldehyde 3-phosphate. D-Glyceraldehyde 3-phosphate <=> Glycerone phosphate (R01015, EC 5.3.1.1). Catalysed by triosephosphate isomerase (TIM): I858_002435.
(6) D-Glyceraldehyde 3-phosphate <=> 3-Phospho-D-glyceroyl phosphate. D-Glyceraldehyde 3-phosphate + Orthophosphate + NAD+ <=> 3-Phospho-D-glyceroyl phosphate + NADH + H+ (R01061, EC 1.2.1.12, 1.2.1.59). Catalysed by glyceraldehyde 3-phosphate dehydrogenase (phosphorylating): I858_002445; glyceraldehyde-3-phosphate dehydrogenase (NAD(P)+) (phosphorylating): I858_001285. Alternatively: D-Glyceraldehyde 3-phosphate + Orthophosphate + NADP+ <=> 3-Phospho-D-glyceroyl phosphate + NADPH + H+ (R01063, EC 1.2.1.59). Catalysed by glyceraldehyde-3-phosphate dehydrogenase (NAD(P)+) (phosphorylating): I858_001285.
(7) 3-Phospho-D-glyceroyl phosphate <=> 3-Phospho-D-glycerate. ATP + 3-Phospho-D-glycerate <=> ADP + 3-Phospho-D-glyceroyl phosphate (R01512, EC 2.7.2.3). Catalysed by phosphoglycerate kinase: I858_002440.
(8) 3-Phospho-D-glycerate <=> 2-Phospho-D-glycerate. 2-Phospho-D-glycerate <=> 3-Phospho-D-glycerate (R01518, EC 5.4.2.11, 5.4.2.12). Catalysed by 2,3-bisphosphoglycerate-dependent phosphoglycerate mutase: I858_009685; 2,3-bisphosphoglycerate-independent phosphoglycerate mutase: I858_002430; 2,3-bisphosphoglycerate-dependent phosphoglycerate mutase: I858_008185.
(9) 2-Phospho-D-glycerate <=> Phosphoenolpyruvate. 2-Phospho-D-glycerate <=> Phosphoenolpyruvate + H2O (R00658, EC 4.2.1.11). Catalysed by enolase 1/2/3: I858_002425.
(10) Phosphoenolpyruvate <=> Pyruvate. ATP + Pyruvate <=> ADP + Phosphoenolpyruvate (R00200, EC 2.7.1.40). Catalysed by pyruvate kinase: I858_001355.

[Histidine biosynthesis, PRPP => histidine (module M00026, complete in this genome)]
(1) 5-Phospho-alpha-D-ribose 1-diphosphate <=> 1-(5-Phospho-D-ribosyl)-ATP. 1-(5-Phospho-D-ribosyl)-ATP + Diphosphate <=> ATP + 5-Phospho-alpha-D-ribose 1-diphosphate (R01071, EC 2.4.2.17). Catalysed by ATP phosphoribosyltransferase: I858_002535; ATP phosphoribosyltransferase regulatory subunit: I858_002540.
(2) 1-(5-Phospho-D-ribosyl)-ATP <=> Phosphoribosyl-AMP. 1-(5-Phospho-D-ribosyl)-ATP + H2O <=> Phosphoribosyl-AMP + Diphosphate (R04035, EC 3.6.1.31). Catalysed by phosphoribosyl-AMP cyclohydrolase / phosphoribosyl-ATP pyrophosphohydrolase: I858_002505.
